A KEGG organism pathway
Organism: Sulfitobacter sp. JL08 (Prokaryotes > Bacteria > Alphaproteobacteria > Sulfitobacter)
Genes are placed on KEGG's reference pathway by orthology. The organism may not use every step.

## Interactions and regulation (reference wiring, genes placed by orthology)
* The complex of C1J05_08025 [fliM] + C1J05_08515 [fliG] acts indirectly on C1J05_16915 [motB]/C1J05_20845 [motB].

## Genes
* C1J05_06405: hypothetical protein [K13924; EC 2.1.1.80, 3.1.1.61]
* C1J05_08515: flagellar motor switch protein FliG [K02410]
* C1J05_08025: flagellar motor switch protein FliM [K02416]
* C1J05_16915: flagellar motor protein [K02557]
* C1J05_20845: chemotaxis protein MotB [K02557]

This pathway is Bacterial chemotaxis - Sulfitobacter sp. JL08.
KEGG pathway suli02030
Class: Cellular Processes > Cell motility
